One subsystem of Path2Models BMID000000141205, a genome-scale metabolic model of Sulfolobus islandicus (strain L.S.2.15 / Lassen #1): 8 reactions and 4 genes.
The model assigns no subsystems; reactions are grouped by the KEGG pathway of their KEGG reaction, so a group may be only a fragment of its pathway. Arrows are two-way because the pipeline did not curate directions.

1. 4-carboxymethylenebut-2-en-4-olide lactonohydrolase, EC 3.1.1.45
   H2O + trans-dienelactone ⇌ H(+) + maleylacetate  (intracellular)
   Genes: LS215_RS02215 or MetaCyc_GHOW_459_MONOMER

2. 4-Carboxymethylenebut-2-en-4-olide lactonohydrolase, EC 3.1.1.45
   H2O + 4-carboxylatomethylenebut-2-en-4-olide ⇌ H(+) + maleylacetate  (intracellular)
   Genes: LS215_RS02215 or MetaCyc_GHOW_459_MONOMER

3. 4-carboxymethylenebut-2-en-4-olide lactonohydrolase, EC 3.1.1.45
   H2O + 2,5-dichloro-trans-dienelactone ⇌ H(+) + 2,5-dichloro-4-oxohex-2-enedioate(2-)  (intracellular)
   Genes: LS215_RS02215

4. R05511, EC 3.1.1.45
   H2O + cis-2-chloro-4-carboxylatomethylenebut-2-en-1,4-olide ⇌ H(+) + 2-chloromaleylacetate  (intracellular)
   Genes: LS215_RS02215

5. R05406, EC 1.13.11.2
   H(+) + 5-Chloro-2-hydroxymuconic semialdehyde ⇌ 4-chlorocatechol + dioxygen  (intracellular)
   Genes: LS215_RS02055

6. Protoanemonin lactonohydrolase, EC 3.1.1.45
   H2O + protoanemonin ⇌ H(+) + cis-Acetylacrylate  (intracellular)
   Genes: LS215_RS02215

7. 2,3,5-trichlorodienelactone lactonohydrolase, EC 3.1.1.45
   H2O + 2,3,5-Trichlorodienelactone ⇌ H(+) + 2,3,5-trichloromaleylacetic acid  (intracellular)
   Genes: LS215_RS02215

8. Chloroacetic acid halidohydrolase, EC 3.8.1.10, 3.8.1.2, 3.8.1.3, 3.8.1.9
   H(+) + glycolate + Cl(-) ⇌ chloroacetate + H2O  (intracellular)
   Genes: MetaCyc_GHOW_1204_MONOMER

Genes: LS215_RS02215, MetaCyc_GHOW_459_MONOMER, LS215_RS02055, MetaCyc_GHOW_1204_MONOMER

Subsystem: Chlorocyclohexane and chlorobenzene degradation